One subsystem of 2015_09_22_model (marichards/methanococcus), a genome-scale metabolic model of an organism or community that the file does not name: 3 reactions and 2 genes.

1. chorismate pyruvate-lyase (4-hydroxybenzoate-forming), EC 4.1.3.40
   Chorismate -> Pyruvate + 4-Hydroxybenzoate  (cytosol)
   Genes: mmp0543

2. ATP:riboflavin 5'-phosphotransferase, EC 2.7.1.26
   Riboflavin + ATP -> ADP + FMN  (cytosol)

3. rxn03397[c0], EC 2.1.1.-
   S-Adenosyl-L-methionine + 2-Octaprenyl-6-methoxy-1,4-benzoquinone -> H+ + S-Adenosyl-homocysteine + 2-Octaprenyl-3-methyl-6-methoxy-1,4-benzoquinone  (cytosol)
   Genes: mmp0497

Genes: mmp0543, mmp0497

Subsystem: Ubiquionine Biosynthesis